# Metabolic pathways - Escherichia coli UM146 (part 5 of 10)
KEGG pathway elu01100
Organism: Escherichia coli UM146 (Prokaryotes > Bacteria > Enterobacteria > Escherichia)
The steps and any description are KEGG's general ones. This genome's genes are matched to them by orthology.

CMP-KDO biosynthesis, ribulose-5P => CMP-KDO (module M00063, complete in this genome)
3) 3-Deoxy-D-manno-octulosonate 8-phosphate <=> 3-Deoxy-D-manno-octulosonate. 3-Deoxy-D-manno-octulosonate 8-phosphate + H2O <=> 3-Deoxy-D-manno-octulosonate + Orthophosphate (R03350, EC 3.1.3.45). Catalysed by 3-deoxy-D-manno-octulosonate 8-phosphate phosphatase (KDO 8-P phosphatase): UM146_00390.
4) 3-Deoxy-D-manno-octulosonate <=> CMP-3-deoxy-D-manno-octulosonate. CTP + 3-Deoxy-D-manno-octulosonate <=> Diphosphate + CMP-3-deoxy-D-manno-octulosonate (R03351, EC 2.7.7.38). Catalysed by 3-deoxy-manno-octulosonate cytidylyltransferase (CMP-KDO synthetase): UM146_01655, UM146_12960.

Assimilatory sulfate reduction, sulfate => H2S (module M00176, complete in this genome)
1) Sulfate <=> Adenylyl sulfate. ATP + Sulfate <=> Diphosphate + Adenylyl sulfate (R00529, EC 2.7.7.4). Catalysed by sulfate adenylyltransferase subunit 1: cysN (UM146_02800); sulfate adenylyltransferase subunit 2: UM146_02795.
2) Adenylyl sulfate <=> 3'-Phosphoadenylyl sulfate. ATP + Adenylyl sulfate <=> ADP + 3'-Phosphoadenylyl sulfate (R00509, EC 2.7.1.25). Catalysed by adenylylsulfate kinase: UM146_02805.
3) 3'-Phosphoadenylyl sulfate <=> Sulfite. Thioredoxin + 3'-Phosphoadenylyl sulfate <=> Thioredoxin disulfide + Sulfite + Adenosine 3',5'-bisphosphate (R02021, EC 1.8.4.8). Catalysed by phosphoadenosine phosphosulfate reductase: UM146_02780.
4) Sulfite <=> Hydrogen sulfide. Hydrogen sulfide + 3 NADP+ + 3 H2O <=> Sulfite + 3 NADPH + 3 H+ (R00858, EC 1.8.1.2). Catalysed by sulfite reductase (NADPH) flavoprotein alpha-component: cysJ (UM146_02770); sulfite reductase (NADPH) hemoprotein beta-component: UM146_02775.

Glycine cleavage system (module M00621, complete in this genome)
1) Glycine + Lipoylprotein <=> [Protein]-S8-aminomethyldihydrolipoyllysine + CO2 (R03425, EC 1.4.4.2). Catalysed by glycine cleavage system P protein (glycine dehydrogenase): UM146_02010.
2) [Protein]-S8-aminomethyldihydrolipoyllysine + Tetrahydrofolate <=> Dihydrolipoylprotein + 5,10-Methylenetetrahydrofolate + Ammonia (R04125, EC 2.1.2.10). Catalysed by glycine cleavage system T protein (aminomethyltransferase): gcvT (UM146_02000).
3) Dihydrolipoylprotein <=> Lipoylprotein. Dihydrolipoylprotein + NAD+ <=> Lipoylprotein + NADH + H+ (R03815, EC 1.8.1.4). Catalysed by dihydrolipoyl dehydrogenase: UM146_20425, UM146_23385.
4) From the substrate of step 2: Glycine + Tetrahydrofolate <=> Ammonia + 5,10-Methylenetetrahydrofolate. Glycine + Tetrahydrofolate + NAD+ <=> 5,10-Methylenetetrahydrofolate + Ammonia + CO2 + NADH + H+ (R01221, EC 1.4.1.27). Catalysed by glycine cleavage system P protein (glycine dehydrogenase): UM146_02010; dihydrolipoyl dehydrogenase: UM146_20425, UM146_23385; glycine cleavage system T protein (aminomethyltransferase): gcvT; glycine cleavage system H protein: UM146_02005.

Galactose degradation, Leloir pathway, galactose => alpha-D-glucose-1P (module M00632, complete in this genome)
1) D-Galactose <=> alpha-D-Galactose (R10619, EC 5.1.3.3). Catalysed by aldose 1-epimerase: UM146_04000, galM (UM146_13875), UM146_19635.
2) alpha-D-Galactose <=> alpha-D-Galactose 1-phosphate. ATP + alpha-D-Galactose <=> ADP + alpha-D-Galactose 1-phosphate (R01092, EC 2.7.1.6). Catalysed by galactokinase: UM146_13870.
3) alpha-D-Galactose 1-phosphate + UDP-glucose <=> UDP-alpha-D-galactose + D-Glucose 1-phosphate. UDP-glucose + alpha-D-Galactose 1-phosphate <=> D-Glucose 1-phosphate + UDP-alpha-D-galactose (R00955, EC 2.7.7.12). Catalysed by UDPglucose--hexose-1-phosphate uridylyltransferase: UM146_13865.
4) UDP-alpha-D-galactose <=> UDP-glucose. UDP-glucose <=> UDP-alpha-D-galactose (R00291, EC 5.1.3.2). Catalysed by UDP-glucose 4-epimerase: UM146_13860.

Leucine biosynthesis, 2-oxoisovalerate => 2-oxoisocaproate (module M00432, complete in this genome)
1) 3-Methyl-2-oxobutanoic acid + Acetyl-CoA <=> alpha-Isopropylmalate. alpha-Isopropylmalate + CoA <=> Acetyl-CoA + 3-Methyl-2-oxobutanoic acid + H2O (R01213, EC 2.3.3.13). Catalysed by 2-isopropylmalate synthase: UM146_23165.
2) alpha-Isopropylmalate => (2R,3S)-3-Isopropylmalate. alpha-Isopropylmalate <=> 2-Isopropylmaleate + H2O (R03968, EC 4.2.1.33). Catalysed by 3-isopropylmalate/(R)-2-methylmalate dehydratase large subunit: UM146_23155; 3-isopropylmalate/(R)-2-methylmalate dehydratase small subunit: leuD (UM146_23150). Then: (2R,3S)-3-Isopropylmalate <=> 2-Isopropylmaleate + H2O (R04001, EC 4.2.1.33). Catalysed by 3-isopropylmalate/(R)-2-methylmalate dehydratase large subunit: UM146_23155; 3-isopropylmalate/(R)-2-methylmalate dehydratase small subunit: leuD.
3) (2R,3S)-3-Isopropylmalate <=> 4-Methyl-2-oxopentanoate. (2R,3S)-3-Isopropylmalate + NAD+ <=> (2S)-2-Isopropyl-3-oxosuccinate + NADH + H+ (R04426, EC 1.1.1.85). Catalysed by 3-isopropylmalate dehydrogenase: UM146_23160. Then: 4-Methyl-2-oxopentanoate + CO2 <=> (2S)-2-Isopropyl-3-oxosuccinate (R01652). Non-enzymatic.

Fatty acid biosynthesis, initiation (module M00082, complete in this genome)
1) Acetyl-CoA <=> Malonyl-CoA. ATP + Acetyl-CoA + HCO3- <=> ADP + Orthophosphate + Malonyl-CoA (R00742, EC 6.4.1.2). Catalysed by acetyl-CoA carboxylase, biotin carboxylase subunit: UM146_00130; acetyl-CoA carboxylase carboxyl transferase subunit alpha: UM146_23730; acetyl-CoA carboxylase carboxyl transferase subunit beta: UM146_05230; acetyl-CoA carboxylase biotin carboxyl carrier protein: UM146_00135.
2) Malonyl-CoA <=> Malonyl-[acyl-carrier protein]. Malonyl-CoA + Acyl-carrier protein <=> CoA + Malonyl-[acyl-carrier protein] (R01626, EC 2.3.1.39). Catalysed by [acyl-carrier-protein] S-malonyltransferase: UM146_11865.
3) From the substrate of step 1: Acetyl-CoA <=> Acetyl-[acyl-carrier protein]. Reaction R01624. No gene is listed for this step.
4) Acetyl-[acyl-carrier protein] + Malonyl-[acyl-carrier protein] <=> Acetoacetyl-[acp]. Reaction R04355 (UM146_05195, UM146_11850), as in step 1 of module M00083.
Alternative to steps 3-4: Acetyl-CoA + Malonyl-[acyl-carrier protein] <=> Acetoacetyl-[acp]. Acetyl-CoA + Malonyl-[acyl-carrier protein] <=> Acetoacetyl-[acp] + CoA + CO2 (R10707, EC 2.3.1.180). Catalysed by 3-oxoacyl-[acyl-carrier-protein] synthase III: UM146_11870.

Pyruvate oxidation, pyruvate => acetyl-CoA (module M00307, complete in this genome)
1) Pyruvate + Thiamin diphosphate => 2-(alpha-Hydroxyethyl)thiamine diphosphate. Pyruvate + Thiamin diphosphate <=> 2-(alpha-Hydroxyethyl)thiamine diphosphate + CO2 (R00014, EC 1.2.4.1, 2.2.1.6). Catalysed by pyruvate dehydrogenase E1 component: aceE (UM146_23375); acetolactate synthase I/II/III large subunit: UM146_18565, UM146_18985, UM146_23175; acetolactate synthase I/III small subunit: UM146_18560, ilvH; acetolactate synthase II small subunit: ilvM.
2) 2-(alpha-Hydroxyethyl)thiamine diphosphate + Enzyme N6-(lipoyl)lysine <=> [Dihydrolipoyllysine-residue acetyltransferase] S-acetyldihydrolipoyllysine + Thiamin diphosphate (R03270, EC 1.2.4.1). Catalysed by pyruvate dehydrogenase E1 component: aceE.
3) [Dihydrolipoyllysine-residue acetyltransferase] S-acetyldihydrolipoyllysine => Acetyl-CoA + Enzyme N6-(dihydrolipoyl)lysine. Acetyl-CoA + Enzyme N6-(dihydrolipoyl)lysine <=> CoA + [Dihydrolipoyllysine-residue acetyltransferase] S-acetyldihydrolipoyllysine (R02569, EC 2.3.1.12). Catalysed by pyruvate dehydrogenase E2 component (dihydrolipoyllysine-residue acetyltransferase): aceF (UM146_23380).
Alternative to steps 1-3: Pyruvate <=> Acetyl-CoA. Pyruvate + CoA + NAD+ <=> Acetyl-CoA + CO2 + NADH + H+ (R00209, EC 1.2.1.104). Catalysed by pyruvate dehydrogenase E1 component: aceE; dihydrolipoyl dehydrogenase: UM146_20425, UM146_23385; pyruvate dehydrogenase E2 component (dihydrolipoyllysine-residue acetyltransferase): aceF. Alternatively: 2 Reduced ferredoxin + Acetyl-CoA + CO2 + 2 H+ <=> 2 Oxidized ferredoxin + Pyruvate + CoA (R01196, EC 1.2.7.1). Catalysed by pyruvate-ferredoxin/flavodoxin oxidoreductase: UM146_10030. Alternatively: Pyruvate + CoA + Oxidized flavodoxin <=> Acetyl-CoA + CO2 + Reduced flavodoxin (R10866, EC 1.2.8.1). Catalysed by pyruvate-ferredoxin/flavodoxin oxidoreductase: UM146_10030.
4) Enzyme N6-(dihydrolipoyl)lysine <=> Enzyme N6-(lipoyl)lysine. Reaction R07618 (UM146_20425, UM146_23385), as in step 6 of module M00009.

dTDP-L-Rha biosynthesis, Glc-1P => dTDP-L-Rha (module M00793, complete in this genome)
1) D-Glucose 1-phosphate <=> dTDP-glucose. dTTP + D-Glucose 1-phosphate <=> Diphosphate + dTDP-glucose (R02328, EC 2.7.7.24). Catalysed by glucose-1-phosphate thymidylyltransferase: UM146_06600, UM146_19085.
2) dTDP-glucose <=> dTDP-4-oxo-6-deoxy-D-glucose. dTDP-glucose <=> dTDP-4-oxo-6-deoxy-D-glucose + H2O (R06513, EC 4.2.1.46). Catalysed by dTDP-glucose 4,6-dehydratase: UM146_06590, UM146_19080.
3) dTDP-4-oxo-6-deoxy-D-glucose <=> dTDP-4-dehydro-beta-L-rhamnose (R06514, EC 5.1.3.13). Catalysed by dTDP-4-dehydrorhamnose 3,5-epimerase: UM146_06605.
4) dTDP-4-dehydro-beta-L-rhamnose <=> dTDP-L-rhamnose. dTDP-L-rhamnose + NADP+ <=> dTDP-4-dehydro-beta-L-rhamnose + NADPH + H+ (R02777, EC 1.1.1.133). Catalysed by dTDP-4-dehydrorhamnose reductase: UM146_06595.

Glycogen biosynthesis, glucose-1P => glycogen/starch (module M00854, complete in this genome)
1) D-Glucose 1-phosphate <=> UDP-glucose. UTP + D-Glucose 1-phosphate <=> Diphosphate + UDP-glucose (R00289, EC 2.7.7.9). Catalysed by UTP--glucose-1-phosphate uridylyltransferase: UM146_06585, UM146_10890.
2) UDP-glucose <=> Amylose. Reaction R00292. No gene is listed for this step.
3) From the substrate of step 1: D-Glucose 1-phosphate <=> ADP-glucose. ATP + D-Glucose 1-phosphate <=> Diphosphate + ADP-glucose (R00948, EC 2.7.7.27). Catalysed by glucose-1-phosphate adenylyltransferase: glgC (UM146_17255).
4) ADP-glucose <=> Amylose. ADP-glucose + Amylose <=> ADP + Amylose (R02421, EC 2.4.1.21). Catalysed by starch synthase: glgA (UM146_17250).
5) Amylose <=> Starch (R02110, EC 2.4.1.18). Catalysed by 1,4-alpha-glucan branching enzyme: UM146_17265.

Lipoic acid biosynthesis, plants and bacteria, octanoyl-ACP => dihydrolipoyl-E2/H (module M00881, complete in this genome)
1) Octanoyl-[acp] <=> [Lipoyl-carrier protein E2]-N6-octanoyl-L-lysine. Octanoyl-[acp] + Lipoyl-carrier protein E2 <=> [Lipoyl-carrier protein E2]-N6-octanoyl-L-lysine + Acyl-carrier protein (R12427, EC 2.3.1.181). Catalysed by lipoyl(octanoyl) transferase: UM146_14365.
2) [Lipoyl-carrier protein E2]-N6-octanoyl-L-lysine <=> Enzyme N6-(dihydrolipoyl)lysine. [Lipoyl-carrier protein E2]-N6-octanoyl-L-lysine + [Fe-S] cluster scaffold protein carrying a [4Fe-4S]2+ cluster + 2 S-Adenosyl-L-methionine + 2 Reduced [2Fe-2S] ferredoxin + 8 H+ <=> Enzyme N6-(dihydrolipoyl)lysine + [Fe-S] cluster scaffold protein + 2 Hydrogen sulfide + 4 Fe2+ + 2 L-Methionine + 2 5'-Deoxyadenosine + 2 Oxidized [2Fe-2S] ferredoxin (R12423, EC 2.8.1.8). Catalysed by lipoyl synthase: UM146_14375.
3) From the substrate of step 1: Octanoyl-[acp] <=> [Glycine cleavage system H]-N6-octanoyl-L-lysine. Octanoyl-[acp] + Glycine cleavage system H <=> [Glycine cleavage system H]-N6-octanoyl-L-lysine + Acyl-carrier protein (R12428, EC 2.3.1.181). Catalysed by lipoyl(octanoyl) transferase: UM146_14365.
4) [Glycine cleavage system H]-N6-octanoyl-L-lysine <=> Dihydrolipoylprotein. [Glycine cleavage system H]-N6-octanoyl-L-lysine + [Fe-S] cluster scaffold protein carrying a [4Fe-4S]2+ cluster + 2 S-Adenosyl-L-methionine + 2 Reduced [2Fe-2S] ferredoxin + 8 H+ <=> Dihydrolipoylprotein + [Fe-S] cluster scaffold protein + 2 Hydrogen sulfide + 4 Fe2+ + 2 L-Methionine + 2 5'-Deoxyadenosine + 2 Oxidized [2Fe-2S] ferredoxin (R12424, EC 2.8.1.8). Catalysed by lipoyl synthase: UM146_14375.

Guanine ribonucleotide degradation, GMP => Urate (module M00959, complete in this genome)
1) GMP <=> Guanosine. GMP + H2O <=> Guanosine + Orthophosphate (R01227, EC 3.1.3.5, 3.1.3.-). Catalysed by 5'-nucleotidase: UM146_14230; 5'/3'-nucleotidase: surE; 5'-nucleotidase / UDP-sugar diphosphatase: ushA; GMP/IMP 5'-nucleotidase: UM146_17050.
2) Guanosine <=> Guanine. Guanosine + Orthophosphate <=> Guanine + alpha-D-Ribose 1-phosphate (R02147, EC 2.4.2.1). Catalysed by purine-nucleoside phosphorylase: UM146_04590; purine-nucleoside phosphorylase: deoD; purine-nucleoside/S-methyl-5'-thioadenosine phosphorylase / adenosine deaminase: UM146_03735; purine/pyrimidine-nucleoside phosphorylase: UM146_15410.
3) Guanine <=> Xanthine. Guanine + H2O <=> Xanthine + Ammonia (R01676, EC 3.5.4.3). Catalysed by guanine deaminase: UM146_02105.
4) Xanthine <=> Urate. Reaction R02103 (UM146_02190, UM146_02185, UM146_02180), as in step 7 of module M00958.

Thiamine salvage pathway, HMP/HET => TMP (module M00899, complete in this genome)
1) 5-(2-Hydroxyethyl)-4-methylthiazole <=> 4-Methyl-5-(2-phosphooxyethyl)thiazole. ATP + 5-(2-Hydroxyethyl)-4-methylthiazole <=> ADP + 4-Methyl-5-(2-phosphooxyethyl)thiazole (R04448, EC 2.7.1.50). Catalysed by hydroxyethylthiazole kinase: UM146_06270.
2) New starting compound: 4-Amino-5-hydroxymethyl-2-methylpyrimidine <=> 4-Amino-2-methyl-5-(phosphooxymethyl)pyrimidine. ATP + 4-Amino-5-hydroxymethyl-2-methylpyrimidine <=> ADP + 4-Amino-2-methyl-5-(phosphooxymethyl)pyrimidine (R03471, EC 2.7.1.49). Catalysed by hydroxymethylpyrimidine/phosphomethylpyrimidine kinase: UM146_06275.
3) 4-Amino-2-methyl-5-(phosphooxymethyl)pyrimidine <=> 4-Amino-5-hydroxymethyl-2-methylpyrimidine diphosphate. Reaction R04509 (UM146_06275), as in step 7 of module M00127.
4) 4-Amino-5-hydroxymethyl-2-methylpyrimidine diphosphate + 4-Methyl-5-(2-phosphooxyethyl)thiazole <=> Thiamin monophosphate. 4-Amino-5-hydroxymethyl-2-methylpyrimidine diphosphate + 4-Methyl-5-(2-phosphooxyethyl)thiazole <=> Diphosphate + Thiamin monophosphate (R03223, EC 2.5.1.3). Catalysed by thiamine-phosphate pyrophosphorylase: UM146_16700.

dTDP-D-Fuc4NAc biosynthesis, Glc-1P => dTDP-D-Fuc4NAc (module M01025, complete in this genome)
1) D-Glucose 1-phosphate <=> dTDP-glucose. Reaction R02328 (UM146_06600, UM146_19085), as in step 1 of module M00793.
2) dTDP-glucose <=> dTDP-4-oxo-6-deoxy-D-glucose. Reaction R06513 (UM146_06590, UM146_19080), as in step 2 of module M00793.
3) dTDP-4-oxo-6-deoxy-D-glucose <=> dTDP-4-amino-4,6-dideoxy-D-galactose. dTDP-4-amino-4,6-dideoxy-D-galactose + 2-Oxoglutarate <=> dTDP-4-oxo-6-deoxy-D-glucose + L-Glutamate (R04438, EC 2.6.1.59). Catalysed by dTDP-4-amino-4,6-dideoxygalactose transaminase: UM146_19095.
4) dTDP-4-amino-4,6-dideoxy-D-galactose <=> dTDP-4-acetamido-4,6-dideoxy-alpha-D-galactose. Acetyl-CoA + dTDP-4-amino-4,6-dideoxy-D-galactose <=> CoA + dTDP-4-acetamido-4,6-dideoxy-alpha-D-galactose (R10142, EC 2.3.1.210). Catalysed by dTDP-4-amino-4,6-dideoxy-D-galactose acyltransferase: UM146_19090.

Serine biosynthesis, glycerate-3P => serine (module M00020, complete in this genome)
1) 3-Phospho-D-glycerate <=> 3-Phosphonooxypyruvate. 3-Phospho-D-glycerate + NAD+ <=> 3-Phosphonooxypyruvate + NADH + H+ (R01513, EC 1.1.1.95). Catalysed by D-3-phosphoglycerate dehydrogenase / 2-oxoglutarate reductase: UM146_01965, UM146_02375.
2) 3-Phosphonooxypyruvate <=> O-Phospho-L-serine. O-Phospho-L-serine + 2-Oxoglutarate <=> 3-Phosphonooxypyruvate + L-Glutamate (R04173, EC 2.6.1.52). Catalysed by phosphoserine aminotransferase: UM146_13015.
3) O-Phospho-L-serine <=> L-Serine. O-Phospho-L-serine + H2O <=> L-Serine + Orthophosphate (R00582, EC 3.1.3.3). Catalysed by phosphoserine phosphatase: serB (UM146_22700).

Phenylalanine biosynthesis, chorismate => phenylpyruvate => phenylalanine (module M00024, complete in this genome)
1) Chorismate <=> Prephenate (R01715, EC 5.4.99.5). Catalysed by chorismate mutase / prephenate dehydratase: pheA (UM146_03715); chorismate mutase / prephenate dehydrogenase: tyrA (UM146_03710).
2) Prephenate <=> Phenylpyruvate. Prephenate <=> Phenylpyruvate + H2O + CO2 (R01373, EC 4.2.1.51). Catalysed by chorismate mutase / prephenate dehydratase: pheA.
3) Phenylpyruvate <=> L-Phenylalanine. L-Phenylalanine + 2-Oxoglutarate <=> Phenylpyruvate + L-Glutamate (R00694, EC 2.6.1.1, 2.6.1.57, 2.6.1.9). Catalysed by aspartate aminotransferase: UM146_12910; histidinol-phosphate aminotransferase: UM146_06690; aromatic-amino-acid transaminase: UM146_20410.

Tyrosine biosynthesis, chorismate => HPP => tyrosine (module M00025, complete in this genome)
1) Chorismate <=> Prephenate. Reaction R01715 (pheA, tyrA), as in step 1 of module M00024.
2) Prephenate <=> 3-(4-Hydroxyphenyl)pyruvate. Prephenate + NAD+ <=> 3-(4-Hydroxyphenyl)pyruvate + CO2 + NADH + H+ (R01728, EC 1.3.1.12). Catalysed by chorismate mutase / prephenate dehydrogenase: tyrA.
3) 3-(4-Hydroxyphenyl)pyruvate <=> L-Tyrosine. L-Tyrosine + 2-Oxoglutarate <=> 3-(4-Hydroxyphenyl)pyruvate + L-Glutamate (R00734, EC 2.6.1.1, 2.6.1.57, 2.6.1.9). Catalysed by aspartate aminotransferase: UM146_12910; histidinol-phosphate aminotransferase: UM146_06690; aromatic-amino-acid transaminase: UM146_20410.

Proline biosynthesis, glutamate => proline (module M00015, complete in this genome)
1) L-Glutamate <=> L-Glutamyl 5-phosphate. ATP + L-Glutamate <=> ADP + L-Glutamyl 5-phosphate (R00239, EC 2.7.2.11). Catalysed by glutamate 5-kinase: UM146_16005.
2) L-Glutamyl 5-phosphate <=> L-Glutamate 5-semialdehyde. L-Glutamate 5-semialdehyde + Orthophosphate + NADP+ <=> L-Glutamyl 5-phosphate + NADPH + H+ (R03313, EC 1.2.1.41). Catalysed by glutamate-5-semialdehyde dehydrogenase: proA (UM146_16000).
3) L-Glutamate 5-semialdehyde <=> (S)-1-Pyrroline-5-carboxylate. L-Glutamate 5-semialdehyde <=> (S)-1-Pyrroline-5-carboxylate + H2O (R03314). Non-enzymatic.
4) (S)-1-Pyrroline-5-carboxylate <=> L-Proline. L-Proline + NADP+ <=> (S)-1-Pyrroline-5-carboxylate + NADPH + H+ (R01251, EC 1.5.1.2). Catalysed by pyrroline-5-carboxylate reductase: UM146_15435.

Betaine biosynthesis, choline => betaine (module M00555, complete in this genome)
1) Choline <=> Betaine aldehyde. Choline + Acceptor <=> Betaine aldehyde + Reduced acceptor (R01025, EC 1.1.99.1). Catalysed by choline dehydrogenase: UM146_15745.
2) Betaine aldehyde <=> Betaine. Betaine aldehyde + NAD+ + H2O <=> Betaine + NADH + 2 H+ (R02565, EC 1.2.1.8). Catalysed by betaine-aldehyde dehydrogenase: UM146_15740. Alternatively: Betaine aldehyde + NADP+ + H2O <=> Betaine + NADPH + 2 H+ (R02566, EC 1.2.1.8). Catalysed by betaine-aldehyde dehydrogenase: UM146_15740.

Phosphatidylethanolamine (PE) biosynthesis, PA => PS => PE (module M00093, complete in this genome)
1) Phosphatidate <=> CDP-diacylglycerol. CTP + Phosphatidate <=> Diphosphate + CDP-diacylglycerol (R01799, EC 2.7.7.41). Catalysed by phosphatidate cytidylyltransferase: UM146_09960, cdsA (UM146_23680).
2) CDP-diacylglycerol <=> Phosphatidylserine. CDP-diacylglycerol + L-Serine <=> CMP + Phosphatidylserine (R01800, EC 2.7.8.8). Catalysed by CDP-diacylglycerol---serine O-phosphatidyltransferase: pssA (UM146_03790).
3) Phosphatidylserine <=> Phosphatidylethanolamine. Phosphatidylserine <=> Phosphatidylethanolamine + CO2 (R02055, EC 4.1.1.65). Catalysed by phosphatidylserine decarboxylase: psd (UM146_21050).

Arginine biosynthesis, ornithine => arginine (module M00844, complete in this genome)
1) Carbamoyl phosphate + L-Ornithine <=> L-Citrulline. Carbamoyl phosphate + L-Ornithine <=> Orthophosphate + L-Citrulline (R01398, EC 2.1.3.3). Catalysed by ornithine carbamoyltransferase: UM146_21510, UM146_21530.
2) L-Citrulline + L-Aspartate <=> N-(L-Arginino)succinate. ATP + L-Citrulline + L-Aspartate <=> AMP + Diphosphate + N-(L-Arginino)succinate (R01954, EC 6.3.4.5). Catalysed by argininosuccinate synthase: UM146_00515.
3) N-(L-Arginino)succinate <=> L-Arginine + Fumarate. N-(L-Arginino)succinate <=> Fumarate + L-Arginine (R01086, EC 4.3.2.1). Catalysed by argininosuccinate lyase: UM146_20055.

GDP-Man biosynthesis, Fru-6P => GDP-Man (module M01000, complete in this genome)
1) D-Fructose 6-phosphate <=> D-Mannose 6-phosphate. D-Mannose 6-phosphate <=> D-Fructose 6-phosphate (R00772, EC 5.3.1.8). Catalysed by mannose-6-phosphate isomerase: UM146_09090.
2) D-Mannose 6-phosphate <=> D-Mannose 1-phosphate (R01818, EC 5.4.2.8). Catalysed by phosphomannomutase: UM146_06555.
3) D-Mannose 1-phosphate <=> GDP-mannose. GTP + D-Mannose 1-phosphate <=> Diphosphate + GDP-mannose (R00885, EC 2.7.7.13). Catalysed by mannose-1-phosphate guanylyltransferase: UM146_06550.

Cysteine biosynthesis, serine => cysteine (module M00021, complete in this genome)
1) L-Serine <=> O-Acetyl-L-serine. L-Serine + Acetyl-CoA <=> O-Acetyl-L-serine + CoA (R00586, EC 2.3.1.30). Catalysed by serine O-acetyltransferase: cysE (UM146_18200).
2) O-Acetyl-L-serine + Hydrogen sulfide <=> L-Cysteine. O-Acetyl-L-serine + Hydrogen sulfide <=> L-Cysteine + Acetate (R00897, EC 2.5.1.47). Catalysed by cysteine synthase: UM146_04550.

C10-C20 isoprenoid biosynthesis, bacteria (module M00364, complete in this genome)
1) Dimethylallyl diphosphate + Isopentenyl diphosphate <=> Geranyl diphosphate. Dimethylallyl diphosphate + Isopentenyl diphosphate <=> Diphosphate + Geranyl diphosphate (R01658, EC 2.5.1.1). Catalysed by farnesyl diphosphate synthase: UM146_15255.
2) Geranyl diphosphate + Isopentenyl diphosphate <=> trans,trans-Farnesyl diphosphate. Geranyl diphosphate + Isopentenyl diphosphate <=> Diphosphate + trans,trans-Farnesyl diphosphate (R02003, EC 2.5.1.10). Catalysed by farnesyl diphosphate synthase: UM146_15255.
3) trans,trans-Farnesyl diphosphate + Isopentenyl diphosphate <=> Geranylgeranyl diphosphate. Reaction R02061. No gene is listed for this step.

Glutathione biosynthesis, glutamate => glutathione (module M00118, complete in this genome)
1) L-Glutamate <=> gamma-L-Glutamyl-L-cysteine. ATP + L-Glutamate + L-Cysteine <=> ADP + Orthophosphate + gamma-L-Glutamyl-L-cysteine (R00894, EC 6.3.2.2). Catalysed by glutamate---cysteine ligase: UM146_03135; glutamate---cysteine ligase / carboxylate-amine ligase: UM146_14610.
2) gamma-L-Glutamyl-L-cysteine <=> Glutathione. ATP + gamma-L-Glutamyl-L-cysteine + Glycine <=> ADP + Orthophosphate + Glutathione (R00497, EC 6.3.2.3). Catalysed by glutathione synthase: UM146_01780.

Phosphate acetyltransferase-acetate kinase pathway, acetyl-CoA => acetate (module M00579, complete in this genome)
1) Acetyl-CoA <=> Acetyl phosphate. Acetyl-CoA + Orthophosphate <=> CoA + Acetyl phosphate (R00230, EC 2.3.1.8). Catalysed by phosphotransacetylase: eutD (UM146_04385); phosphate acetyltransferase: UM146_05325; putative phosphotransacetylase: UM146_22030.
2) Acetyl phosphate <=> Acetate. ATP + Acetate <=> ADP + Acetyl phosphate (R00315, EC 2.7.2.1). Catalysed by acetate kinase: UM146_05330.

Glycogen degradation, glycogen => glucose-6P (module M00855, complete in this genome)
1) Starch <=> D-Glucose 1-phosphate. Starch + Orthophosphate <=> Amylose + D-Glucose 1-phosphate (R02111, EC 2.4.1.1). Catalysed by glycogen phosphorylase: UM146_17145, UM146_17245; 4-alpha-glucanotransferase: malQ (UM146_17140); glycogen debranching enzyme: UM146_17260.
2) D-Glucose 1-phosphate <=> D-Glucose 6-phosphate (R08639, EC 5.4.2.2). Catalysed by phosphoglucomutase: UM146_14115.

Proline degradation, proline => glutamate (module M00970, complete in this genome)
1) L-Proline <=> (S)-1-Pyrroline-5-carboxylate. L-Proline + Quinone <=> (S)-1-Pyrroline-5-carboxylate + Hydroquinone (R01253, EC 1.5.5.2). Catalysed by RHH-type transcriptional regulator, proline utilization regulon repressor / proline dehydrogenase / delta 1-pyrroline-5-carboxylate dehydrogenase: putA (UM146_12540).
2) (S)-1-Pyrroline-5-carboxylate <=> L-Glutamate 5-semialdehyde. L-Glutamate 5-semialdehyde <=> (S)-1-Pyrroline-5-carboxylate + H2O (R03314). Non-enzymatic.
3) L-Glutamate 5-semialdehyde <=> L-Glutamate. L-Glutamate 5-semialdehyde + NADP+ + H2O <=> L-Glutamate + NADPH + H+ (R13148, EC 1.2.1.88). Catalysed by RHH-type transcriptional regulator, proline utilization regulon repressor / proline dehydrogenase / delta 1-pyrroline-5-carboxylate dehydrogenase: putA.

GDP-L-Fuc biosynthesis, GDP-Man => GDP-L-Fuc (module M01016, complete in this genome)
1) GDP-mannose <=> GDP-4-dehydro-6-deoxy-D-mannose. GDP-mannose <=> GDP-4-dehydro-6-deoxy-D-mannose + H2O (R00888, EC 4.2.1.47). Catalysed by GDPmannose 4,6-dehydratase: UM146_06525.
2) GDP-4-dehydro-6-deoxy-D-mannose <=> GDP-L-fucose. GDP-L-fucose + NADP+ <=> GDP-4-dehydro-6-deoxy-D-mannose + NADPH + H+ (R05692, EC 1.1.1.271). Catalysed by GDP-L-fucose synthase: UM146_06530.

UDP-ManNAcA biosynthesis, UDP-GlcNAc => UDP-ManNAcA (module M01014, complete in this genome)
1) UDP-N-acetyl-alpha-D-glucosamine <=> UDP-N-acetyl-D-mannosamine (R00420, EC 5.1.3.14). Catalysed by UDP-N-acetylglucosamine 2-epimerase (non-hydrolysing): UM146_19070.
2) UDP-N-acetyl-D-mannosamine <=> UDP-N-acetyl-D-mannosaminouronate. UDP-N-acetyl-D-mannosamine + 2 NAD+ + H2O <=> UDP-N-acetyl-D-mannosaminouronate + 2 NADH + 2 H+ (R03317, EC 1.1.1.336). Catalysed by UDP-N-acetyl-D-mannosaminuronic acid dehydrogenase: wecC (UM146_19075).

Reductive pentose phosphate cycle (Calvin cycle) (module M00165, partly present)
1) CO2 + D-Ribulose 1,5-bisphosphate <=> 3-Phospho-D-glycerate. Reaction R00024. No gene is listed for this step.
2) 3-Phospho-D-glycerate <=> 3-Phospho-D-glyceroyl phosphate. Reaction R01512 (pgk), as in step 7 of module M00001.
3) 3-Phospho-D-glyceroyl phosphate <=> D-Glyceraldehyde 3-phosphate. Reaction R01061 (UM146_08250, UM146_09925), as in step 6 of module M00001.
4) D-Glyceraldehyde 3-phosphate <=> Glycerone phosphate. Reaction R01015 (tpiA), as in step 5 of module M00001.
5) D-Glyceraldehyde 3-phosphate + Glycerone phosphate <=> D-Fructose 1,6-bisphosphate. Reaction R01068 (UM146_01920, UM146_18445, UM146_18450, UM146_06305), as in step 4 of module M00001.
6) D-Fructose 1,6-bisphosphate <=> D-Fructose 6-phosphate. Reaction R00762 (glpX, UM146_21420), as in step 8 of module M00003.
7) D-Fructose 6-phosphate + D-Glyceraldehyde 3-phosphate <=> D-Erythrose 4-phosphate + D-Xylulose 5-phosphate. Reaction R01067 (UM146_01840, UM146_04350, UM146_19320), as in step 8 of module M00004.
8) D-Erythrose 4-phosphate + Glycerone phosphate <=> Sedoheptulose 1,7-bisphosphate. Sedoheptulose 1,7-bisphosphate <=> Glycerone phosphate + D-Erythrose 4-phosphate (R01829, EC 4.1.2.13). Catalysed by fructose-bisphosphate aldolase, class II: UM146_01920, UM146_18445, UM146_18450; fructose-bisphosphate aldolase, class I: UM146_06305.
9) From the product of step 7: D-Erythrose 4-phosphate + D-Fructose 6-phosphate <=> Sedoheptulose 7-phosphate + D-Glyceraldehyde 3-phosphate. Reaction R08575 (UM146_04355, UM146_22815), as in step 7 of module M00004.
10) From the product of step 8: Sedoheptulose 1,7-bisphosphate <=> Sedoheptulose 7-phosphate. Reaction R01845. No gene is listed for this step.
11) Sedoheptulose 7-phosphate + D-Glyceraldehyde 3-phosphate <=> D-Ribose 5-phosphate + D-Xylulose 5-phosphate. Reaction R01641 (UM146_01840, UM146_04350, UM146_19320), as in step 6 of module M00004.
12) D-Ribose 5-phosphate <=> D-Ribulose 5-phosphate. Reaction R01056 (UM146_01960, UM146_20685), as in step 5 of module M00004.
13) From the product of step 11: D-Xylulose 5-phosphate <=> D-Ribulose 5-phosphate. Reaction R01529 (UM146_16985), as in step 4 of module M00004.
14) D-Ribulose 5-phosphate <=> D-Ribulose 1,5-bisphosphate. ATP + D-Ribulose 5-phosphate <=> ADP + D-Ribulose 1,5-bisphosphate (R01523, EC 2.7.1.19). Catalysed by phosphoribulokinase: UM146_16850.

Reductive citrate cycle (Arnon-Buchanan cycle) (module M00173, partly present)
1) Acetyl-CoA <=> Pyruvate. Reaction R01196 (UM146_10030), as in the alternative to steps 1-3 of module M00307. Alternatively: Reaction R10866 (UM146_10030), as in the alternative to steps 1-3 of module M00307.
2) Pyruvate <=> Phosphoenolpyruvate. ATP + Pyruvate + H2O <=> AMP + Phosphoenolpyruvate + Orthophosphate (R00199, EC 2.7.9.2). Catalysed by pyruvate, water dikinase: UM146_08640.
3) Phosphoenolpyruvate <=> Oxaloacetate. Orthophosphate + Oxaloacetate <=> H2O + Phosphoenolpyruvate + CO2 (R00345, EC 4.1.1.31). Catalysed by phosphoenolpyruvate carboxylase: UM146_20035.
4) Oxaloacetate <=> (S)-Malate. Reaction R00342 (UM146_00230), as in step 10 of module M00009.
5) (S)-Malate <=> Fumarate. Reaction R01082 (UM146_08780, UM146_09095, UM146_20845, fumC, UM146_01875), as in step 9 of module M00009.
6) Fumarate <=> Succinate. Reaction R02164 (sdhA, sdhB, sdhC, sdhD, UM146_21020, UM146_21015, UM146_21010, UM146_21005), as in step 8 of module M00009.
7) Succinate <=> Succinyl-CoA. Reaction R00405 (UM146_13980, UM146_20435, sucC, UM146_20430), as in step 7 of module M00009.
8) Succinyl-CoA <=> 2-Oxoglutarate. Reaction R01197. No gene is listed for this step.
9) 2-Oxoglutarate <=> Isocitrate. Reaction R00267 (UM146_11635), as in step 3 of module M00009.
10) Isocitrate <=> cis-Aconitate. Reaction R01900 (UM146_10390, UM146_13795, UM146_23395), as in step 2 of module M00009.
11) cis-Aconitate <=> Citrate. Reaction R01325 (UM146_10390, UM146_13795, UM146_23395), as in step 2 of module M00009.
12) Citrate <=> (3S)-Citryl-CoA. Reaction R01322. No gene is listed for this step.
13) (3S)-Citryl-CoA <=> Oxaloacetate + Acetyl-CoA. Reaction R00354. No gene is listed for this step.

Cobalamin biosynthesis, cobyrinate a,c-diamide => cobalamin (module M00122, partly present)
1) Cob(II)yrinate a,c diamide <=> Adenosyl cobyrinate a,c diamide. 2 ATP + 2 Cob(II)yrinate a,c diamide + [Reduced NADPH---hemoprotein reductase] <=> 2 Triphosphate + 2 Adenosyl cobyrinate a,c diamide + [Oxidized NADPH---hemoprotein reductase] (R12184, EC 2.5.1.17). Catalysed by cob(I)alamin adenosyltransferase: UM146_10435.
2) Adenosyl cobyrinate a,c diamide <=> Adenosyl cobyrinate hexaamide. Reaction R05225. No gene is listed for this step.
